Ralstonia solanacearum GMI1000 iRP1476 (SysBioInra/RBApy): Polyamine biosynthesis
Organism: Ralstonia pseudosolanacearum GMI1000
5 reactions and 7 genes.

- H2O + Agmatine => Urea + Putrescine in the cytoplasm. agmatinase (EC 3.5.3.11), encoded by RSp1578.
- S_Adenosylmethioninamine + Putrescine => proton H + Spermidine + 5_Methylthioadenosine in the cytoplasm. spermidine_synthase (EC 2.5.1.16), encoded by (RSp0825) or (RSp1306) or (RSp1337) or (RSc0995).
- proton H + Ornithine => CO2 + Putrescine in the cytoplasm. Ornithine_Decarboxylase (EC 4.1.1.17), encoded by RSc2365.
- S Adenosyl L methionine + proton H <=> S_Adenosylmethioninamine + CO2 in the cytoplasm. Adenosylmethionine_decarboxylase (EC 4.1.1.50), encoded by RSp1293.
- S_Adenosylmethioninamine + Spermidine => proton H + Spermine + 5_Methylthioadenosine in the cytoplasm. spermine_synthase (EC 2.5.1.22), encoded by RSc0995.